MAG1 (Sahak212/metabolic_models): heme b biosynthesis II (oxygen-independent)
Organism: an organism or community that the file does not name
3 reactions and 1 gene.

reaction | equation | compartment | EC | gene rule | PMID
rxn02288_c0: Uroporphyrinogen-III carboxy-lyase | 4 H+ + UroporphyrinogenIII -> 4 CO2 + CoproporphyrinogenIII | cytosol | 4.1.1.37 | - | -
rxn04704_c0: coproporphyrinogen-III:S-adenosyl-L-methionine oxidoreductase(decarboxylating) | 2 S-Adenosyl-L-methionine + CoproporphyrinogenIII -> 2 CO2 + 2 L-Methionine + ProtoporphyrinogenIX + 2 5'-Deoxyadenosine | cytosol | 1.3.98.3 | gnl_Prokka_MAG1_2_1278650_1277097 | -
rxn03384_c0: Uroporphyrinogen I carboxy-lyase | 4 H+ + UroporphyrinogenI -> 4 CO2 + CoproporphyrinogenI | cytosol | 4.1.1.37 | - | -